SRR9222086.asm1 (Gibbons-Lab/2021_microbiome_course_data): Phenylalanine, tyrosine and tryptophan biosynthesis
Organism: an organism or community that the file does not name
4 reactions and 3 genes.
The model file names no subsystems; reactions are grouped by the subsystem or pathway that their identifiers have in BiGG, VMH, KEGG or MetaCyc, so a group may be only a fragment of its pathway.

reaction | equation | compartment | EC | gene rule | PMID
AROAT: Prephenate transaminase | L-Glutamate + H+ + Prephenate <=> L-Arogenate + 2-Oxoglutarate | cytosol | - | k141_229_38 | -
AROH: L-Arogenate hydro-lyase | L-Arogenate => CO2 + H2O + L-Phenylalanine | cytosol | 4.2.1.51, 4.2.1.91 | k141_216_33 | -
QUIDHy: Quinate dehydrogenase  NADP | NADP+ + Quinate <=> 3-Dehydroquinate + H+ + NADPH | cytosol | - | k141_198_90 | -
SKDH_1 | 3-Dehydroshikimate + H+ + NADH => NAD+ + Shikimate | cytosol | - | - | -